Transport, Outer Membrane Porin in an organism or community that the file does not name
Subsystem of bin61.mdl (vicru93/Community-scale-metabolic-modelling-in-AD), a genome-scale metabolic model of an organism or community that the file does not name. It holds 5 reactions.
The model file names no subsystems; reactions are grouped by the subsystem or pathway that their identifiers have in BiGG, VMH, KEGG or MetaCyc, so a group may be only a fragment of its pathway.

1. O2 transport via diffusion (rxn05468_c0)
   O2 [extracellular space] => O2 [cytosol]

2. CO2 transporter via diffusion (rxn05467_c0)
   CO2 [extracellular space] <=> CO2 [cytosol]

3. ethanol transport via diffusion (extracellular to periplasm) (rxn08428_c0)
   Ethanol [cytosol] <=> Ethanol [extracellular space]

4. sulfite transport via diffusion (extracellular to periplasm) (rxn09260_c0)
   Sulfite [cytosol] <=> Sulfite [extracellular space]

5. thiosulfate transport via diffusion (extracellular to periplasm) (rxn09330_c0)
   H2S2O3 [cytosol] <=> H2S2O3 [extracellular space]